One subsystem of bin_143 (David-Lee86/min-com-choc), a genome-scale metabolic model of an organism or community that the file does not name: 3 reactions and 8 genes.

reaction | equation | compartment | EC | gene rule | PMID
Chorismate pyruvatemutase | chorismate => prephenate | cytosol | - | bin_143_contig2_180298_180627_+ | -
Prephenate hydro-lyase (decarboxylating) | H+ + prephenate => 3-phenyl-2-oxopropanoate + H2O + CO2 | cytosol | - | bin_143_contig2_60093_60980_+ | -
L-Phenylalanine:2-oxoglutarate aminotransferase | L-phenylalanine + 2-oxoglutarate <=> 3-phenyl-2-oxopropanoate + L-glutamate | cytosol | - | (bin_143_contig4_86151_87200_-) or (bin_143_contig4_85994_86224_-) or (bin_143_contig15_35937_36359_-) or (bin_143_contig4_87204_87497_-) or (bin_143_contig4_87475_88563_-) or (bin_143_contig15_36356_37138_-) | -

Subsystem: L-phenylalanine biosynthesis I